Fluorobenzoate degradation in Streptococcus sp. FDAARGOS_521
Subsystem of 2420309.3 (emmamglass/PATHGENN), a genome-scale metabolic model of Streptococcus sp. FDAARGOS_521. It holds 5 reactions and 1 gene.
The model file names no subsystems; reactions are grouped by the subsystem or pathway that their identifiers have in BiGG, VMH, KEGG or MetaCyc, so a group may be only a fragment of its pathway.
Gene identifiers with a prefix, such as sfd:USDA257_c54430, appear to be sequence matches in KEGG and can belong to other species.

reaction | equation | compartment | EC | gene rule | PMID
4-fluorobenzoate,NADH:oxygen oxidoreductase (1,2-hydroxylating) | 4-Fluorobenzoate + NADH + O2 + H+ ⇌ 4-Fluorocyclohexadiene-cis,cis-1,2-diol-1-carboxylate + NAD | cytosol | 1.14.12.10 | sfd:USDA257_c54430 | -
2-fluorobenzoate,NADH:oxygen oxidoreductase (1,2-hydroxylating) | 2-Fluorobenzoate + NADH + O2 + H+ ⇌ 2-Fluorocyclohexadiene-cis,cis-1,2-diol-1-carboxylate + NAD | cytosol | 1.14.12.10 | sfd:USDA257_c54430 | -
3-fluorobenzoate,NADH:oxygen oxidoreductase (1,2-hydroxylating) | 3-Fluorobenzoate + NADH + O2 + H+ ⇌ 3-Fluorocyclohexadiene-cis,cis-1,2-diol-1-carboxylate + NAD | cytosol | 1.14.12.10 | sfd:USDA257_c54430 | -
2-fluorobenzoate,NADH:oxygen oxidoreductase (1,2-hydroxylating) | NADH + O2 + H+ + 2-Fluorobenzoate ⇌ 6-Fluorocyclohexadiene-cis,cis-1,2-diol-1-carboxylate + NAD | cytosol | 1.14.12.10 | sfd:USDA257_c54430 | -
3-fluorobenzoate,NADH:oxygen oxidoreductase (1,2-hydroxylating) | NADH + O2 + H+ + 3-Fluorobenzoate ⇌ 5-Fluorocyclohexadiene-cis,cis-1,2-diol-1-carboxylate + NAD | cytosol | 1.14.12.10 | sfd:USDA257_c54430 | -